One subsystem of 1249615.4 (emmamglass/PATHGENN), a genome-scale metabolic model of Mycobacterium tuberculosis K: 22 reactions and 24 genes.
The model file names no subsystems; reactions are grouped by the subsystem or pathway that their identifiers have in BiGG, VMH, KEGG or MetaCyc, so a group may be only a fragment of its pathway.
The model names genes by KEGG entries, such as mtl:CCDC5180_1478. These are probably homologs, not this organism's own genes.

- L-Serine + Indoleglycerol phosphate <-> H2O + L-Tryptophan + Glyceraldehyde3-phosphate in the cytosol. Tryptophan Synthase (EC 4.2.1.20), encoded by mtl:CCDC5180_1478 or mtu:Rv1612.
- Betaine aldehyde + H2O + NAD <-> NADH + 2 H+ + BET in the cytosol. Betaine-Aldehyde Dehydrogenase (EC 1.2.1.8), encoded by aua:M673_09335 or anc:GBB76_09075.
- H2O + NADP + Betaine aldehyde <-> NADPH + 2 H+ + BET in the cytosol. P-Cumic Alcohol:Nadp+ Oxidoreductase (EC 1.2.1.8), encoded by aua:M673_09335 or anc:GBB76_09075.
- NAD + 3-Phosphoglycerate <-> 3-Phosphonooxypyruvate + NADH + H+ in the cytosol. Phosphoglycerate Dehydrogenase (EC 1.1.1.95), encoded by mte:CCDC5079_0674.
- phosphoserine + 2-Oxoglutarate <-> L-Glutamate + 3-Phosphonooxypyruvate in the cytosol. 3Php Transaminase (EC 2.6.1.52), encoded by mtu:Rv0884c.
- L-Serine + Tetrahydrofolate <-> H2O + Glycine + 5-10-Methylenetetrahydrofolate in the cytosol. 5,10-Methylenetetrahydrofolate:glycine hydroxymethyltransferase (EC 2.1.2.1), encoded by mte:CCDC5079_1009 or mtu:Rv0070c.
- H2O + O2 + Glycine -> NH3 + H2O2 + Glyoxalate in the cytosol. L-Amino Acid Oxidase (EC 1.4.3.19, 1.4.3.2, 1.4.3.3), encoded by mtu:Rv1905c.
- Glycine + H+ + Lipoylprotein <-> CO2 + S-Aminomethyldihydrolipoylprotein in the cytosol. Glycine-Cleavage Complex (Lipoylprotein), Mitochondrial (EC 1.4.4.2), encoded by mtu:Rv1832.
- S-Aminomethyldihydrolipoylprotein + Tetrahydrofolate <-> 5-10-Methylenetetrahydrofolate + Dihydrolipolprotein + NH3 in the cytosol. S-Aminomethyldihydrolipoylprotein:(6S)-Tetrahydrofolate Aminomethyltransferase (Ammonia-Forming) (EC 2.1.2.10), encoded by mmas:MYMAC_006077 or mte:CCDC5079_2046.
- NAD + Dihydrolipolprotein <-> Lipoylprotein + NADH + H+ in the cytosol. dihydrolipoylprotein:NAD+ oxidoreductase (EC 1.8.1.4), encoded by mtu:Rv0462 or gvi:glr3029.
- Creatine + H2O -> Urea + Sarcosine in the cytosol. Creatine amidinohydrolase (EC 3.5.3.3), encoded by mamo:A6B35_32655 or oar:OA238_c34120.
- L-Serine + H+ + H2S <-> H2O + L-Cysteine in the cytosol. L-Serine Hydro-Lyase (Adding Hydrogen Sulfide, L-Cysteine-Forming) (EC 4.2.1.22), encoded by mtu:Rv1077.
- L-Serine + Homocysteine <-> H2O + (2R)-2-azaniumyl-4-{[(2R)-2-azaniumyl-2-carboxylatoethyl]sulfanyl}butanoate in the cytosol. CYSTATHIONINE-BETA-SYNTHASE-RXN (EC 4.2.1.22), encoded by mtu:Rv1077.
- H2O + (2R)-2-azaniumyl-4-{[(2R)-2-azaniumyl-2-carboxylatoethyl]sulfanyl}butanoate -> NH3 + L-Cysteine + 2-Oxobutyrate in the cytosol. CYSTAGLY-RXN, no gene assigned.
- L-Homoserine + ATP -> ADP + H+ + O-Phospho-L-homoserine in the cytosol. ATP:L-homoserine O-phosphotransferase (EC 2.7.1.39), encoded by mtu:Rv1296.
- O-Phospho-L-homoserine + H2O -> L-Threonine + Phosphate in the cytosol. O-Phospho-L-homoserine phospho-lyase (adding water) (EC 4.2.3.1, 4.2.99.2), encoded by mtu:Rv1295.
- L-Threonine -> NH3 + 2-Oxobutyrate in the cytosol. L-serine dehydratase (EC 4.3.1.19), encoded by mtu:Rv1559.
- NAD + L-Homoserine <-> L-Aspartate4-semialdehyde + NADH + H+ in the cytosol. Homoserine Dehydrogenase (EC 1.1.1.3), encoded by mtu:Rv1294.
- NADP + L-Homoserine <-> NADPH + H+ + L-Aspartate4-semialdehyde in the cytosol. Homoserine Dehydrogenase (EC 1.1.1.3), encoded by mtu:Rv1294.
- L-Serine -> NH3 + Pyruvate in the cytosol. L-Serine Ammonia-Lyase (EC 4.2.1.13, 4.3.1.17, 4.3.1.19), encoded by mtu:Rv0069c or mtu:Rv1559.
- Ectoine + H2O <-> (2S)-2-acetamido-4-aminobutanoate in the cytosol. R09800 (EC 3.5.4.44), encoded by chel:AL346_21850.
- L-Serine + CDP-diacylglycerol <-> CMP + H+ + ps_BS in the cytosol. Cdp-Diacylglycerol:L-Serine 3-Phosphatidyltransferase (EC 2.7.8.8), encoded by mti:MRGA423_02745.

Subsystem: Glycine, serine and threonine metabolism